Nucleotide salvage pathway in Enterococcus faecium 9730357 1
Subsystem of AGORA2 Enterococcus faecium 9730357 1, a genome-scale metabolic model of Enterococcus faecium 9730357 1, version 2.01. It holds 4 reactions and 4 genes.

1. Adenine Phosphoribosyltransferase (ADPT), EC 2.4.2.7, 2.4.2.8
   Adenine + 5-Phospho-alpha-D-ribose 1-diphosphate => AMP + Diphosphate  (cytosol)
   Genes: SGA_RS12180
   Rhea 16612; KEGG R00190; MetaNetX MNXR95482

2. Guanine Phosphoribosyltransferase (GUAPRT), EC 2.4.2.22, 2.4.2.7, 2.4.2.8
   Guanine + 5-Phospho-alpha-D-ribose 1-diphosphate => GMP + Diphosphate  (cytosol)
   Genes: SGA_RS03330
   Rhea 25427; KEGG R01229; MetaNetX MNXR100409

3. Hypoxanthine Phosphoribosyltransferase (Hypoxanthine) (HXPRT), EC 2.4.2.8
   Hypoxanthine + 5-Phospho-alpha-D-ribose 1-diphosphate => IMP + Diphosphate  (cytosol)
   Genes: SGA_RS03330
   Rhea 17976; KEGG R01132; MetaNetX MNXR100752

4. uracil phosphoribosyltransferase (UPPRT), EC 2.4.2.9
   5-Phospho-alpha-D-ribose 1-diphosphate + uracil => Diphosphate + UMP  (cytosol)
   Genes: (SGA_RS11970 or SGA_RS09690) and SGA_RS11970
   KEGG R00966; MetaNetX MNXR105142

Genes: SGA_RS12180, SGA_RS03330, SGA_RS11970, SGA_RS09690